84521.17 (emmamglass/ProbioticsAndWomensHealth): Lipopolysaccharide biosynthesis
Organism: Dolosicoccus paucivorans
3 reactions and 3 genes.
The model file names no subsystems; reactions are grouped by the subsystem or pathway that their identifiers have in BiGG, VMH, KEGG or MetaCyc, so a group may be only a fragment of its pathway.
Gene identifiers with a prefix, such as pmaa:CPA52_04920, appear to be sequence matches in KEGG and can belong to other species.

reaction | equation | compartment | EC | gene rule | PMID
Udp-2,3-Diacylglucosamine Pyrophosphatase | UDP-2,3-bis(3-hydroxytetradecanoyl)glucosamine + H2O -> Lipid X + 2 H+ + UMP | cytosol | 3.6.1.54 | pmaa:CPA52_04920 | -
Udp-2,3-Bis(3-Hydroxytetradecanoyl)Glucosamine:2,3-Bis-(3-Hydroxytetradecanoyl)-Alpha-D-Glucosaminyl-1-Phosphate 2,3-Bis(3-Hydroxytetradecanoyl)-Glucosaminyltransferase | UDP-2,3-bis(3-hydroxytetradecanoyl)glucosamine + Lipid X <-> Lipid A disaccharide + UDP | cytosol | 2.4.1.182 | bacc:BRDCF_p905 | -
3-Deoxy-Manno-Octulosonate-8-Phosphatase | 3-Deoxy-D-manno-octulosonate8-phosphate + H2O -> KDO + Phosphate | cytosol | 3.1.3.45 | era:ERE_05920 | -

Genes: pmaa:CPA52_04920, era:ERE_05920, bacc:BRDCF_p905